Cardiolipin Biosynthesis CL(12:0/i-12:0/13:0/i-22:0) (SMP0192653, PW194345)

Organism: Homo sapiens
Category: Metabolite Pathway / Metabolic

Summary
Cardiolipin (CL) is an important component of the inner mitochondrial membrane where it constitutes about 20% of the total lipid composition. It is essential for the optimal function of numerous enzymes that are involved in mitochondrial energy metabolism (Wikipedia). Cardiolipin biosynthesis occurs mainly in the mitochondria, but there also exists an alternative synthesis route for CDP-diacylglycerol that takes place in the endoplasmic reticulum. This second route may supplement this pathway. All membrane-localized enzymes are coloured dark green in the image. First, dihydroxyacetone phosphate (or glycerone phosphate) from glycolysis is used by the cytosolic enzyme glycerol-3-phosphate dehydrogenase [NAD(+)] to synthesize sn-glycerol 3-phosphate. Second, the mitochondrial outer membrane enzyme glycerol-3-phosphate acyltransferase esterifies an acyl-group to the sn-1 position of sn-glycerol 3-phosphate to form 1-acyl-sn-glycerol 3-phosphate (lysophosphatidic acid or LPA). Third, the enzyme 1-acyl-sn-glycerol-3-phosphate acyltransferase converts LPA into phosphatidic acid (PA or 1,2-diacyl-sn-glycerol 3-phosphate) by esterifying an acyl-group to the sn-2 position of the glycerol backbone. PA is then transferred to the inner mitochondrial membrane to continue cardiolipin synthesis. Fourth, magnesium-dependent phosphatidate cytidylyltransferase catalyzes the conversion of PA into CDP-diacylglycerol. Fifth, CDP-diacylglycerol--glycerol-3-phosphate 3-phosphatidyltransferase synthesizes phosphatidylglycerophosphate (PGP). Sixth, phosphatidylglycerophosphatase and protein-tyrosine phosphatase dephosphorylates PGP to form phosphatidylglycerol (PG). Last, cardiolipin synthase catalyzes the synthesis of cardiolipin by transferring a phosphatidyl group from a second CDP-diacylglycerol to PG. It requires a divalent metal cation cofactor.

Proteins
Glycerol-3-phosphate dehydrogenase [NAD(+)], cytoplasmic (GPD1, P21695); 1-Acyl-sn-glycerol-3-phosphate acyltransferase epsilon (AGPAT5, Q9NUQ2); Phosphatidate cytidylyltransferase 2 (CDS2, O95674); CDP-diacylglycerol--glycerol-3-phosphate 3-phosphatidyltransferase, mitochondrial (PGS1, Q32NB8); Phosphatidylglycerophosphatase and protein-tyrosine phosphatase 1 (PTPMT1, Q8WUK0); Cardiolipin synthase (CRLS1, Q9UJA2); Glycerol-3-phosphate acyltransferase

Genes in the diagram
GPAM

Metabolites
Coenzyme A; Cytidine monophosphate; Cytidine triphosphate; Dihydroxyacetone phosphate; Glycerol 3-phosphate; Hydrogen Ion; Isododecanoyl-CoA; Lauroyl-CoA; LysoPA(12:0/0:0); NAD; NADH; PG(16:0/16:0); Phosphate; Pyrophosphate; Water

Reactions among these elements
1. Dihydroxyacetone phosphate + NADH => Glycerol 3-phosphate + NAD; catalysed by Glycerol-3-phosphate dehydrogenase [NAD(+)], cytoplasmic (GPD1)
2. Lauroyl-CoA + Glycerol 3-phosphate => Coenzyme A + LysoPA(12:0/0:0); catalysed by Glycerol-3-phosphate acyltransferase (GPAM), glycerol-3-phosphate acyltransferase

References
PMID 16678169, PMID 21173190, PMID 22409430, PMID 18238778, PMID 16460752, PMID 24549054, PMID 7772607, PMID 14702039, PMID 17974005